Cardiolipin Biosynthesis CL(a-13:0/i-16:0/i-14:0/i-24:0)[rac] (PW540434)

Organism: Mus musculus
Category: Metabolic
Propagated by homology from PW455911

Summary
Cardiolipin (CL) is an important component of the inner mitochondrial membrane where it constitutes about 20% of the total lipid composition. It is essential for the optimal function of numerous enzymes that are involved in mitochondrial energy metabolism (Wikipedia). Cardiolipin biosynthesis occurs mainly in the mitochondria, but there also exists an alternative synthesis route for CDP-diacylglycerol that takes place in the endoplasmic reticulum. This second route may supplement this pathway. All membrane-localized enzymes are coloured dark green in the image. First, dihydroxyacetone phosphate (or glycerone phosphate) from glycolysis is used by the cytosolic enzyme glycerol-3-phosphate dehydrogenase [NAD(+)] to synthesize sn-glycerol 3-phosphate. Second, the mitochondrial outer membrane enzyme glycerol-3-phosphate acyltransferase esterifies an acyl-group to the sn-1 position of sn-glycerol 3-phosphate to form 1-acyl-sn-glycerol 3-phosphate (lysophosphatidic acid or LPA). Third, the enzyme 1-acyl-sn-glycerol-3-phosphate acyltransferase converts LPA into phosphatidic acid (PA or 1,2-diacyl-sn-glycerol 3-phosphate) by esterifying an acyl-group to the sn-2 position of the glycerol backbone. PA is then transferred to the inner mitochondrial membrane to continue cardiolipin synthesis. Fourth, magnesium-dependent phosphatidate cytidylyltransferase catalyzes the conversion of PA into CDP-diacylglycerol. Fifth, CDP-diacylglycerol--glycerol-3-phosphate 3-phosphatidyltransferase synthesizes phosphatidylglycerophosphate (PGP). Sixth, phosphatidylglycerophosphatase and protein-tyrosine phosphatase dephosphorylates PGP to form phosphatidylglycerol (PG). Last, cardiolipin synthase catalyzes the synthesis of cardiolipin by transferring a phosphatidyl group from a second CDP-diacylglycerol to PG. It requires a divalent metal cation cofactor.

Reactions among these elements
1. Dihydroxyacetone phosphate + NADH => Glycerol 3-phosphate + NAD; catalysed by Glycerol-3-phosphate dehydrogenase [NAD(+)], cytoplasmic (Gpd1)
2. Anteisotridecanoyl-CoA + Glycerol 3-phosphate => Coenzyme A + LysoPA(a-13:0/0:0); catalysed by Glycerol-3-phosphate acyltransferase
3. LysoPA(a-13:0/0:0) + Isohexadecanoyl-CoA => PA(a-13:0/i-16:0) + Coenzyme A; catalysed by 1-Acyl-sn-glycerol-3-phosphate acyltransferase epsilon
4. Cytidine triphosphate + PA(a-13:0/i-16:0) => Pyrophosphate + CDP-DG(a-13:0/i-16:0); catalysed by Phosphatidate cytidylyltransferase 2
5. CDP-DG(a-13:0/i-16:0) + Glycerol 3-phosphate => PGP(a-13:0/i-16:0) + Cytidine monophosphate; catalysed by CDP-diacylglycerol--glycerol-3-phosphate 3-phosphatidyltransferase, mitochondrial

Proteins
Glycerol-3-phosphate dehydrogenase [NAD(+)], cytoplasmic (Gpd1, P13707); Glycerol-3-phosphate dehydrogenase [NAD(+)], cytoplasmic (Gpd1, Q5DTS5); 1-Acyl-sn-glycerol-3-phosphate acyltransferase epsilon (Agpat5, Q9D1E8); 1-acyl-sn-glycerol-3-phosphate acyltransferase epsilon (Agpat5, Q8CGN6); Phosphatidate cytidylyltransferase 2 (Cds2, Q99L43); Phosphatidate cytidylyltransferase 2 (Cds2, Q6NSU1); CDP-diacylglycerol--glycerol-3-phosphate 3-phosphatidyltransferase, mitochondrial (Pgs1, Q8BHF7); CDP-diacylglycerol--glycerol-3-phosphate 3-phosphatidyltransferase, mitochondrial (Pgs1, Q8R4R7); Phosphatidylglycerophosphatase and protein-tyrosine phosphatase 1 (Ptpmt1, Q66GT5); Phosphatidylglycerophosphatase and protein-tyrosine phosphatase 1 (Ptpmt1, Q9D622); Glycerol-3-phosphate acyltransferase; Cardiolipin synthase

Genes in the diagram
Gpam, Crls1

Metabolites
Anteisotridecanoyl-CoA; CDP-DG(a-13:0/i-16:0); CDP-DG(i-14:0/i-24:0); Coenzyme A; Cytidine monophosphate; Cytidine triphosphate; Dihydroxyacetone phosphate; Glycerol 3-phosphate; Hydrogen Ion; Isohexadecanoyl-CoA; LysoPA(a-13:0/0:0); NAD; NADH; PA(a-13:0/i-16:0); PG(16:0/16:0); PGP(a-13:0/i-16:0); Phosphate; Pyrophosphate; Water